Tropane, piperidine and pyridine alkaloid biosynthesis in Chlamydia trachomatis L2b/Canada1
Subsystem of Path2Models BMID000000142154, a genome-scale metabolic model of Chlamydia trachomatis L2b/Canada1. It holds 1 reaction and 1 gene.
The model assigns no subsystems; reactions are grouped by the KEGG pathway of their KEGG reaction, so a group may be only a fragment of its pathway. Arrows are two-way because the pipeline did not curate directions.

1. L-Phenylalanine:2-oxoglutarate aminotransferase (MNXR32168_i), EC 2.6.1.1, 2.6.1.24, 2.6.1.42, 2.6.1.5, 2.6.1.57, 2.6.1.58, 2.6.1.60, 2.6.1.7, 2.6.1.9
   2-oxoglutarate + L-phenylalanine <=> keto-phenylpyruvate + L-glutamate  (intracellular)
   Genes: MetaCyc_GJU4_672_MONOMER